# Metabolic pathways - Rheinheimera sp. D18 (part 2 of 8)
KEGG pathway rhh01100
Organism: Rheinheimera sp. D18 (Prokaryotes > Bacteria > other Gammaproteobacteria > Rheinheimera)
The steps and any description are KEGG's general ones. This genome's genes are matched to them by orthology.

[De novo purine biosynthesis, PRPP + glutamine => IMP (module M00048, complete in this genome)]
Step 8: 1-(5-Phospho-D-ribosyl)-5-amino-4-imidazolecarboxylate <=> 1-(5'-Phosphoribosyl)-5-amino-4-(N-succinocarboxamide)-imidazole. ATP + 1-(5-Phospho-D-ribosyl)-5-amino-4-imidazolecarboxylate + L-Aspartate <=> ADP + Orthophosphate + 1-(5'-Phosphoribosyl)-5-amino-4-(N-succinocarboxamide)-imidazole (R04591, EC 6.3.2.6). Catalysed by phosphoribosylaminoimidazole-succinocarboxamide synthase: E0Z06_05825.
Step 9: 1-(5'-Phosphoribosyl)-5-amino-4-(N-succinocarboxamide)-imidazole <=> 1-(5'-Phosphoribosyl)-5-amino-4-imidazolecarboxamide. 1-(5'-Phosphoribosyl)-5-amino-4-(N-succinocarboxamide)-imidazole <=> Fumarate + 1-(5'-Phosphoribosyl)-5-amino-4-imidazolecarboxamide (R04559, EC 4.3.2.2). Catalysed by adenylosuccinate lyase: E0Z06_06135.
Step 10: 1-(5'-Phosphoribosyl)-5-amino-4-imidazolecarboxamide <=> 1-(5'-Phosphoribosyl)-5-formamido-4-imidazolecarboxamide. 10-Formyltetrahydrofolate + 1-(5'-Phosphoribosyl)-5-amino-4-imidazolecarboxamide <=> Tetrahydrofolate + 1-(5'-Phosphoribosyl)-5-formamido-4-imidazolecarboxamide (R04560, EC 2.1.2.3). Catalysed by phosphoribosylaminoimidazolecarboxamide formyltransferase / IMP cyclohydrolase: purH (E0Z06_12760).
Step 11: 1-(5'-Phosphoribosyl)-5-formamido-4-imidazolecarboxamide <=> IMP. IMP + H2O <=> 1-(5'-Phosphoribosyl)-5-formamido-4-imidazolecarboxamide (R01127, EC 3.5.4.10). Catalysed by phosphoribosylaminoimidazolecarboxamide formyltransferase / IMP cyclohydrolase: purH.

[Pentose phosphate pathway (Pentose phosphate cycle) (module M00004, complete in this genome)]
Step 1: beta-D-Glucose 6-phosphate <=> D-Glucono-1,5-lactone 6-phosphate. beta-D-Glucose 6-phosphate + NADP+ <=> D-Glucono-1,5-lactone 6-phosphate + NADPH + H+ (R02736, EC 1.1.1.363, 1.1.1.49). Catalysed by glucose-6-phosphate 1-dehydrogenase: zwf (E0Z06_07345). Alternatively: beta-D-Glucose 6-phosphate + NAD+ <=> D-Glucono-1,5-lactone 6-phosphate + NADH + H+ (R10907, EC 1.1.1.363). Catalysed by glucose-6-phosphate 1-dehydrogenase: zwf.
Step 2: D-Glucono-1,5-lactone 6-phosphate <=> 6-Phospho-D-gluconate. D-Glucono-1,5-lactone 6-phosphate + H2O <=> 6-Phospho-D-gluconate (R02035, EC 3.1.1.31). Catalysed by 6-phosphogluconolactonase: pgl (E0Z06_07350).
Step 3: 6-Phospho-D-gluconate <=> D-Ribulose 5-phosphate. 6-Phospho-D-gluconate + NADP+ <=> D-Ribulose 5-phosphate + CO2 + NADPH + H+ (R01528, EC 1.1.1.44). Catalysed by 6-phosphogluconate dehydrogenase: gndA (E0Z06_07950). Alternatively: 6-Phospho-D-gluconate + NAD+ <=> D-Ribulose 5-phosphate + CO2 + NADH + H+ (R10221, EC 1.1.1.343). Catalysed by 6-phosphogluconate dehydrogenase: gndA.
Step 4: D-Ribulose 5-phosphate <=> D-Xylulose 5-phosphate (R01529, EC 5.1.3.1). Catalysed by ribulose-phosphate 3-epimerase: E0Z06_11860.
Step 5: From the product of step 3: D-Ribulose 5-phosphate <=> D-Ribose 5-phosphate. D-Ribose 5-phosphate <=> D-Ribulose 5-phosphate (R01056, EC 5.3.1.6). Catalysed by ribose 5-phosphate isomerase A: rpiA (E0Z06_09695).
Step 6: D-Ribose 5-phosphate + D-Xylulose 5-phosphate <=> Sedoheptulose 7-phosphate + D-Glyceraldehyde 3-phosphate. Sedoheptulose 7-phosphate + D-Glyceraldehyde 3-phosphate <=> D-Ribose 5-phosphate + D-Xylulose 5-phosphate (R01641, EC 2.2.1.1). Catalysed by transketolase: tkt (E0Z06_06065).
Step 7: Sedoheptulose 7-phosphate + D-Glyceraldehyde 3-phosphate <=> D-Erythrose 4-phosphate + D-Fructose 6-phosphate (R08575, EC 2.2.1.2). Catalysed by transaldolase: tal (E0Z06_03905).
Step 8: D-Erythrose 4-phosphate + D-Xylulose 5-phosphate <=> D-Fructose 6-phosphate + D-Glyceraldehyde 3-phosphate. D-Fructose 6-phosphate + D-Glyceraldehyde 3-phosphate <=> D-Erythrose 4-phosphate + D-Xylulose 5-phosphate (R01067, EC 2.2.1.1). Catalysed by transketolase: tkt.
Step 9: D-Fructose 6-phosphate <=> alpha-D-Glucose 6-phosphate. alpha-D-Glucose 6-phosphate <=> D-Fructose 6-phosphate (R13199, EC 5.3.1.9). Catalysed by glucose-6-phosphate isomerase: E0Z06_03900.
Step 10: alpha-D-Glucose 6-phosphate <=> beta-D-Glucose 6-phosphate (R02739, EC 5.1.3.15, 5.3.1.9). Catalysed by glucose-6-phosphate 1-epimerase: E0Z06_07965; glucose-6-phosphate isomerase: E0Z06_03900.

[Valine/isoleucine biosynthesis, pyruvate => valine / 2-oxobutanoate => isoleucine (module M00019, complete in this genome)]
Step 1: Pyruvate <=> (S)-2-Acetolactate. (S)-2-Acetolactate + CO2 <=> 2 Pyruvate (R00226, EC 2.2.1.6). Catalysed by acetolactate synthase I/II/III large subunit: E0Z06_14890; acetolactate synthase II small subunit: ilvM (E0Z06_14895).
Step 2: (S)-2-Acetolactate <=> 3-Hydroxy-3-methyl-2-oxobutanoic acid (R05071, EC 1.1.1.86). Catalysed by ketol-acid reductoisomerase: ilvC (E0Z06_01585).
Step 3: 3-Hydroxy-3-methyl-2-oxobutanoic acid => (R)-2,3-Dihydroxy-3-methylbutanoate. (R)-2,3-Dihydroxy-3-methylbutanoate + NADP+ <=> 3-Hydroxy-3-methyl-2-oxobutanoic acid + NADPH + H+ (R04440, EC 1.1.1.86). Catalysed by ketol-acid reductoisomerase: ilvC.
- Alternative to steps 2-3: (S)-2-Acetolactate => (R)-2,3-Dihydroxy-3-methylbutanoate. (R)-2,3-Dihydroxy-3-methylbutanoate + NADP+ <=> (S)-2-Acetolactate + NADPH + H+ (R04439, EC 1.1.1.86). Catalysed by ketol-acid reductoisomerase: ilvC.
Step 4: (R)-2,3-Dihydroxy-3-methylbutanoate <=> 3-Methyl-2-oxobutanoic acid. (R)-2,3-Dihydroxy-3-methylbutanoate <=> 3-Methyl-2-oxobutanoic acid + H2O (R04441, EC 4.2.1.9). Catalysed by dihydroxy-acid dehydratase: E0Z06_14900.
Step 5: 3-Methyl-2-oxobutanoic acid <=> L-Valine. L-Valine + 2-Oxoglutarate <=> 3-Methyl-2-oxobutanoic acid + L-Glutamate (R01214, EC 2.6.1.42). Catalysed by branched-chain amino acid aminotransferase: E0Z06_13905.
Step 6: New starting compound: 2-Oxobutanoate <=> (S)-2-Aceto-2-hydroxybutanoate. Pyruvate + 2-Oxobutanoate <=> (S)-2-Aceto-2-hydroxybutanoate + CO2 (R08648, EC 2.2.1.6). Catalysed by acetolactate synthase I/II/III large subunit: E0Z06_14890; acetolactate synthase II small subunit: ilvM.
Step 7: (S)-2-Aceto-2-hydroxybutanoate <=> (R)-3-Hydroxy-3-methyl-2-oxopentanoate (R05069, EC 1.1.1.86). Catalysed by ketol-acid reductoisomerase: ilvC.
Step 8: (R)-3-Hydroxy-3-methyl-2-oxopentanoate => (R)-2,3-Dihydroxy-3-methylpentanoate. (R)-2,3-Dihydroxy-3-methylpentanoate + NADP+ <=> (R)-3-Hydroxy-3-methyl-2-oxopentanoate + NADPH + H+ (R05068, EC 1.1.1.86). Catalysed by ketol-acid reductoisomerase: ilvC.
Step 9: (R)-2,3-Dihydroxy-3-methylpentanoate <=> (S)-3-Methyl-2-oxopentanoic acid. (R)-2,3-Dihydroxy-3-methylpentanoate <=> (S)-3-Methyl-2-oxopentanoic acid + H2O (R05070, EC 4.2.1.9). Catalysed by dihydroxy-acid dehydratase: E0Z06_14900.
Step 10: (S)-3-Methyl-2-oxopentanoic acid <=> L-Isoleucine. L-Isoleucine + 2-Oxoglutarate <=> (S)-3-Methyl-2-oxopentanoic acid + L-Glutamate (R02199, EC 2.6.1.42). Catalysed by branched-chain amino acid aminotransferase: E0Z06_13905.

[Heme biosynthesis, plants and bacteria, glutamate => heme (module M00121, complete in this genome)]
Step 1: L-Glutamate <=> L-Glutamyl-tRNA(Glu). tRNA(Glu) + L-Glutamate + ATP <=> L-Glutamyl-tRNA(Glu) + Diphosphate + AMP (R05578, EC 6.1.1.17). Catalysed by glutamyl-tRNA synthetase: E0Z06_05710.
Step 2: L-Glutamyl-tRNA(Glu) <=> (S)-4-Amino-5-oxopentanoate. L-Glutamyl-tRNA(Glu) + NADPH + H+ <=> (S)-4-Amino-5-oxopentanoate + tRNA(Glu) + NADP+ (R04109, EC 1.2.1.70). Catalysed by glutamyl-tRNA reductase: E0Z06_11045.
Step 3: (S)-4-Amino-5-oxopentanoate <=> 5-Aminolevulinate. 5-Aminolevulinate <=> (S)-4-Amino-5-oxopentanoate (R02272, EC 5.4.3.8). Catalysed by glutamate-1-semialdehyde 2,1-aminomutase: hemL (E0Z06_03730).
Step 4: 5-Aminolevulinate <=> Porphobilinogen. 2 5-Aminolevulinate <=> Porphobilinogen + 2 H2O (R00036, EC 4.2.1.24). Catalysed by porphobilinogen synthase: hemB (E0Z06_00510).
Step 5: Porphobilinogen <=> Hydroxymethylbilane. 4 Porphobilinogen + H2O <=> Hydroxymethylbilane + 4 Ammonia (R00084, EC 2.5.1.61). Catalysed by hydroxymethylbilane synthase: hemC (E0Z06_00280).
Step 6: Hydroxymethylbilane <=> Uroporphyrinogen III. Hydroxymethylbilane <=> Uroporphyrinogen III + H2O (R03165, EC 4.2.1.75). Catalysed by uroporphyrinogen-III synthase: E0Z06_00285.
Step 7: Uroporphyrinogen III <=> Coproporphyrinogen III. Uroporphyrinogen III <=> Coproporphyrinogen III + 4 CO2 (R03197, EC 4.1.1.37). Catalysed by uroporphyrinogen decarboxylase: E0Z06_14320.
Step 8: Coproporphyrinogen III <=> Protoporphyrinogen IX. Coproporphyrinogen III + Oxygen <=> Protoporphyrinogen IX + 2 CO2 + 2 H2O (R03220, EC 1.3.3.3). Catalysed by coproporphyrinogen III oxidase: E0Z06_00170. Alternatively: Coproporphyrinogen III + 2 S-Adenosyl-L-methionine <=> Protoporphyrinogen IX + 2 CO2 + 2 L-Methionine + 2 5'-Deoxyadenosine (R06895, EC 1.3.98.3). Catalysed by oxygen-independent coproporphyrinogen III oxidase: hemN (E0Z06_09365).
Step 9: Protoporphyrinogen IX <=> Protoporphyrin. Protoporphyrinogen IX + 3 Acceptor <=> Protoporphyrin + 3 Reduced acceptor (R12605, EC 1.3.99.-). Catalysed by protoporphyrinogen IX oxidase: E0Z06_03740.
Step 10: Protoporphyrin <=> Heme. Protoporphyrin + Fe2+ <=> Heme + 2 H+ (R00310, EC 4.98.1.1). Catalysed by protoporphyrin/coproporphyrin ferrochelatase: E0Z06_04760.

[Histidine biosynthesis, PRPP => histidine (module M00026, complete in this genome)]
Step 1: 5-Phospho-alpha-D-ribose 1-diphosphate <=> 1-(5-Phospho-D-ribosyl)-ATP. 1-(5-Phospho-D-ribosyl)-ATP + Diphosphate <=> ATP + 5-Phospho-alpha-D-ribose 1-diphosphate (R01071, EC 2.4.2.17). Catalysed by ATP phosphoribosyltransferase: E0Z06_05545.
Step 2: 1-(5-Phospho-D-ribosyl)-ATP <=> Phosphoribosyl-AMP. 1-(5-Phospho-D-ribosyl)-ATP + H2O <=> Phosphoribosyl-AMP + Diphosphate (R04035, EC 3.6.1.31). Catalysed by phosphoribosyl-AMP cyclohydrolase / phosphoribosyl-ATP pyrophosphohydrolase: E0Z06_05510.
Step 3: Phosphoribosyl-AMP <=> 5-(5-Phospho-D-ribosylaminoformimino)-1-(5-phosphoribosyl)-imidazole-4-carboxamide. Phosphoribosyl-AMP + H2O <=> 5-(5-Phospho-D-ribosylaminoformimino)-1-(5-phosphoribosyl)-imidazole-4-carboxamide (R04037, EC 3.5.4.19). Catalysed by phosphoribosyl-AMP cyclohydrolase / phosphoribosyl-ATP pyrophosphohydrolase: E0Z06_05510.
Step 4: 5-(5-Phospho-D-ribosylaminoformimino)-1-(5-phosphoribosyl)-imidazole-4-carboxamide <=> N-(5'-Phospho-D-1'-ribulosylformimino)-5-amino-1-(5''-phospho-D-ribosyl)-4-imidazolecarboxamide (R04640, EC 5.3.1.16). Catalysed by phosphoribosylformimino-5-aminoimidazole carboxamide ribotide isomerase: hisA (E0Z06_05520).
Step 5: N-(5'-Phospho-D-1'-ribulosylformimino)-5-amino-1-(5''-phospho-D-ribosyl)-4-imidazolecarboxamide <=> D-erythro-1-(Imidazol-4-yl)glycerol 3-phosphate. N-(5'-Phospho-D-1'-ribulosylformimino)-5-amino-1-(5''-phospho-D-ribosyl)-4-imidazolecarboxamide + L-Glutamine <=> D-erythro-1-(Imidazol-4-yl)glycerol 3-phosphate + 1-(5'-Phosphoribosyl)-5-amino-4-imidazolecarboxamide + L-Glutamate (R04558, EC 4.3.2.10). Catalysed by imidazole glycerol-phosphate synthase subunit HisF: hisF (E0Z06_05515); imidazole glycerol-phosphate synthase subunit HisH: hisH (E0Z06_05525).
Step 6: D-erythro-1-(Imidazol-4-yl)glycerol 3-phosphate <=> 3-(Imidazol-4-yl)-2-oxopropyl phosphate. D-erythro-1-(Imidazol-4-yl)glycerol 3-phosphate <=> 3-(Imidazol-4-yl)-2-oxopropyl phosphate + H2O (R03457, EC 4.2.1.19). Catalysed by imidazoleglycerol-phosphate dehydratase / histidinol-phosphatase: hisB (E0Z06_05530).
Step 7: 3-(Imidazol-4-yl)-2-oxopropyl phosphate <=> L-Histidinol phosphate. L-Histidinol phosphate + 2-Oxoglutarate <=> 3-(Imidazol-4-yl)-2-oxopropyl phosphate + L-Glutamate (R03243, EC 2.6.1.9). Catalysed by histidinol-phosphate aminotransferase: E0Z06_05535.
Step 8: L-Histidinol phosphate <=> L-Histidinol. L-Histidinol phosphate + H2O <=> L-Histidinol + Orthophosphate (R03013, EC 3.1.3.15). Catalysed by imidazoleglycerol-phosphate dehydratase / histidinol-phosphatase: hisB.
Step 9: L-Histidinol <=> L-Histidinal. L-Histidinol + NAD+ <=> L-Histidinal + NADH + H+ (R03012, EC 1.1.1.23). Catalysed by histidinol dehydrogenase: hisD (E0Z06_05540).
Step 10: L-Histidinal <=> L-Histidine. L-Histidinal + H2O + NAD+ <=> L-Histidine + NADH + H+ (R01163, EC 1.1.1.23). Catalysed by histidinol dehydrogenase: hisD.

[Glycolysis (Embden-Meyerhof pathway), glucose => pyruvate (module M00001, complete in this genome)]
Step 1: alpha-D-Glucose <=> alpha-D-Glucose 6-phosphate. ATP + alpha-D-Glucose <=> ADP + alpha-D-Glucose 6-phosphate (R01786, EC 2.7.1.2). Catalysed by glucokinase: glk (E0Z06_07360).
Step 2: alpha-D-Glucose 6-phosphate <=> D-Fructose 6-phosphate. Reaction R13199 (E0Z06_03900), as in step 9 of module M00004.
Step 3: D-Fructose 6-phosphate <=> D-Fructose 1,6-bisphosphate. ATP + D-Fructose 6-phosphate <=> ADP + D-Fructose 1,6-bisphosphate (R00756, EC 2.7.1.11). Catalysed by 6-phosphofructokinase 1: E0Z06_07630.
Step 4: D-Fructose 1,6-bisphosphate <=> Glycerone phosphate + D-Glyceraldehyde 3-phosphate (R01068, EC 4.1.2.13). Catalysed by fructose-bisphosphate aldolase, class II: E0Z06_06080.
Step 5: Glycerone phosphate <=> D-Glyceraldehyde 3-phosphate. D-Glyceraldehyde 3-phosphate <=> Glycerone phosphate (R01015, EC 5.3.1.1). Catalysed by triosephosphate isomerase (TIM): E0Z06_03235.
Step 6: D-Glyceraldehyde 3-phosphate <=> 3-Phospho-D-glyceroyl phosphate. D-Glyceraldehyde 3-phosphate + Orthophosphate + NAD+ <=> 3-Phospho-D-glyceroyl phosphate + NADH + H+ (R01061, EC 1.2.1.12). Catalysed by glyceraldehyde 3-phosphate dehydrogenase (phosphorylating): E0Z06_07925, gap (E0Z06_07960).
Step 7: 3-Phospho-D-glyceroyl phosphate <=> 3-Phospho-D-glycerate. ATP + 3-Phospho-D-glycerate <=> ADP + 3-Phospho-D-glyceroyl phosphate (R01512, EC 2.7.2.3). Catalysed by phosphoglycerate kinase: E0Z06_06075.
Step 8: 3-Phospho-D-glycerate <=> 2-Phospho-D-glycerate. 2-Phospho-D-glycerate <=> 3-Phospho-D-glycerate (R01518, EC 5.4.2.12). Catalysed by 2,3-bisphosphoglycerate-independent phosphoglycerate mutase: E0Z06_11755.
Step 9: 2-Phospho-D-glycerate <=> Phosphoenolpyruvate. 2-Phospho-D-glycerate <=> Phosphoenolpyruvate + H2O (R00658, EC 4.2.1.11). Catalysed by enolase 1/2/3: E0Z06_04235.
Step 10: Phosphoenolpyruvate <=> Pyruvate. ATP + Pyruvate <=> ADP + Phosphoenolpyruvate (R00200, EC 2.7.1.40). Catalysed by pyruvate kinase: pyk (E0Z06_07335).

[Methionine biosynthesis, aspartate => homoserine => methionine (module M00017, complete in this genome)]
Step 1: L-Aspartate <=> 4-Phospho-L-aspartate. ATP + L-Aspartate <=> ADP + 4-Phospho-L-aspartate (R00480, EC 2.7.2.4). Catalysed by aspartate kinase: lysC (E0Z06_06595); bifunctional aspartokinase / homoserine dehydrogenase 1: thrA (E0Z06_03875); bifunctional aspartokinase / homoserine dehydrogenase 2: metL (E0Z06_11960).
Step 2: 4-Phospho-L-aspartate <=> L-Aspartate 4-semialdehyde. L-Aspartate 4-semialdehyde + Orthophosphate + NADP+ <=> 4-Phospho-L-aspartate + NADPH + H+ (R02291, EC 1.2.1.11). Catalysed by aspartate-semialdehyde dehydrogenase: E0Z06_04965.
Step 3: L-Aspartate 4-semialdehyde <=> L-Homoserine. L-Homoserine + NAD+ <=> L-Aspartate 4-semialdehyde + NADH + H+ (R01773, EC 1.1.1.3). Catalysed by bifunctional aspartokinase / homoserine dehydrogenase 1: thrA; bifunctional aspartokinase / homoserine dehydrogenase 2: metL. Alternatively: L-Homoserine + NADP+ <=> L-Aspartate 4-semialdehyde + NADPH + H+ (R01775, EC 1.1.1.3). Catalysed by bifunctional aspartokinase / homoserine dehydrogenase 1: thrA; bifunctional aspartokinase / homoserine dehydrogenase 2: metL.
Step 4: L-Homoserine <=> O-Succinyl-L-homoserine. Succinyl-CoA + L-Homoserine <=> CoA + O-Succinyl-L-homoserine (R01777, EC 2.3.1.46). Catalysed by homoserine O-acetyltransferase/O-succinyltransferase: E0Z06_13040; homoserine O-succinyltransferase/O-acetyltransferase: E0Z06_11250.
Step 5: O-Succinyl-L-homoserine <=> L-Cystathionine. O-Succinyl-L-homoserine + L-Cysteine <=> L-Cystathionine + Succinate (R03260, EC 2.5.1.48). Catalysed by cystathionine gamma-synthase: metB (E0Z06_11965).
Step 6: From the product of step 3: L-Homoserine <=> O-Phospho-L-homoserine. ATP + L-Homoserine <=> ADP + O-Phospho-L-homoserine (R01771, EC 2.7.1.39). Catalysed by homoserine kinase: E0Z06_03880.
Step 7: O-Phospho-L-homoserine <=> L-Cystathionine. Reaction R13363. No gene is listed for this step.
Step 8: L-Cystathionine <=> L-Homocysteine. L-Cystathionine + H2O <=> L-Homocysteine + Ammonia + Pyruvate (R01286, EC 4.4.1.13). Catalysed by cysteine-S-conjugate beta-lyase: E0Z06_00375.
Step 9: L-Homocysteine <=> L-Methionine. 5-Methyltetrahydrofolate + L-Homocysteine <=> Tetrahydrofolate + L-Methionine (R00946, EC 2.1.1.13). Catalysed by 5-methyltetrahydrofolate--homocysteine methyltransferase: metH (E0Z06_11240), E0Z06_11245. Alternatively: 5-Methyltetrahydropteroyltri-L-glutamate + L-Homocysteine <=> Tetrahydropteroyltri-L-glutamate + L-Methionine (R04405, EC 2.1.1.14). Catalysed by 5-methyltetrahydropteroyltriglutamate--homocysteine methyltransferase: metE (E0Z06_02300).

[Riboflavin biosynthesis, plants and bacteria, GTP => riboflavin/FMN/FAD (module M00125, complete in this genome)]
Step 1: GTP <=> 2,5-Diamino-6-(5-phospho-D-ribosylamino)pyrimidin-4(3H)-one. GTP + 4 H2O <=> Formate + 2,5-Diamino-6-(5-phospho-D-ribosylamino)pyrimidin-4(3H)-one + 2 Orthophosphate (R00425, EC 3.5.4.25). Catalysed by GTP cyclohydrolase II: ribA (E0Z06_07650); 3,4-dihydroxy 2-butanone 4-phosphate synthase / GTP cyclohydrolase II: ribB (E0Z06_05285).
Step 2: 2,5-Diamino-6-(5-phospho-D-ribosylamino)pyrimidin-4(3H)-one <=> 5-Amino-6-(5'-phosphoribosylamino)uracil. 2,5-Diamino-6-(5-phospho-D-ribosylamino)pyrimidin-4(3H)-one + H2O <=> 5-Amino-6-(5'-phosphoribosylamino)uracil + Ammonia (R03459, EC 3.5.4.26). Catalysed by diaminohydroxyphosphoribosylaminopyrimidine deaminase / 5-amino-6-(5-phosphoribosylamino)uracil reductase: ribD (E0Z06_05275).
Step 3: 5-Amino-6-(5'-phosphoribosylamino)uracil <=> 5-Amino-6-(5'-phospho-D-ribitylamino)uracil. 5-Amino-6-(5'-phospho-D-ribitylamino)uracil + NADP+ <=> 5-Amino-6-(5'-phosphoribosylamino)uracil + NADPH + H+ (R03458, EC 1.1.1.193). Catalysed by diaminohydroxyphosphoribosylaminopyrimidine deaminase / 5-amino-6-(5-phosphoribosylamino)uracil reductase: ribD.
Step 4: 5-Amino-6-(5'-phospho-D-ribitylamino)uracil <=> 5-Amino-6-(1-D-ribitylamino)uracil. 5-Amino-6-(5'-phospho-D-ribitylamino)uracil + H2O <=> 5-Amino-6-(1-D-ribitylamino)uracil + Orthophosphate (R07280, EC 3.1.3.104). Catalysed by FMN hydrolase / 5-amino-6-(5-phospho-D-ribitylamino)uracil phosphatase: E0Z06_00235.
Step 5: New starting compound: D-Ribulose 5-phosphate <=> L-3,4-Dihydroxybutan-2-one 4-phosphate. D-Ribulose 5-phosphate <=> L-3,4-Dihydroxybutan-2-one 4-phosphate + Formate (R07281, EC 4.1.99.12). Catalysed by 3,4-dihydroxy 2-butanone 4-phosphate synthase / GTP cyclohydrolase II: ribB.
Step 6: 5-Amino-6-(1-D-ribitylamino)uracil + L-3,4-Dihydroxybutan-2-one 4-phosphate <=> 6,7-Dimethyl-8-(D-ribityl)lumazine. 5-Amino-6-(1-D-ribitylamino)uracil + L-3,4-Dihydroxybutan-2-one 4-phosphate <=> 6,7-Dimethyl-8-(D-ribityl)lumazine + 2 H2O + Orthophosphate (R04457, EC 2.5.1.78). Catalysed by 6,7-dimethyl-8-ribityllumazine synthase: E0Z06_05290.
Step 7: 6,7-Dimethyl-8-(D-ribityl)lumazine <=> Riboflavin. 2 6,7-Dimethyl-8-(D-ribityl)lumazine <=> Riboflavin + 5-Amino-6-(1-D-ribitylamino)uracil (R00066, EC 2.5.1.9). Catalysed by riboflavin synthase: E0Z06_05280, E0Z06_09005.
Step 8: Riboflavin <=> FMN. ATP + Riboflavin <=> ADP + FMN (R00549, EC 2.7.1.26). Catalysed by riboflavin kinase / FMN adenylyltransferase: E0Z06_12105.
Step 9: FMN <=> FAD. ATP + FMN <=> Diphosphate + FAD (R00161, EC 2.7.7.2). Catalysed by riboflavin kinase / FMN adenylyltransferase: E0Z06_12105.

[Leucine degradation, leucine => acetoacetate + acetyl-CoA (module M00036, complete in this genome)]
Step 1: L-Leucine <=> 4-Methyl-2-oxopentanoate. L-Leucine + 2-Oxoglutarate <=> 4-Methyl-2-oxopentanoate + L-Glutamate (R01090, EC 2.6.1.42). Catalysed by branched-chain amino acid aminotransferase: E0Z06_13905.
Step 2: 4-Methyl-2-oxopentanoate + Enzyme N6-(lipoyl)lysine => [Dihydrolipoyllysine-residue (2-methylpropanoyl)transferase] S-(3-methylbutanoyl)dihydrolipoyllysine. 4-Methyl-2-oxopentanoate + Thiamin diphosphate <=> 3-Methyl-1-hydroxybutyl-ThPP + CO2 (R07601, EC 1.2.4.4). Catalysed by 2-oxoisovalerate dehydrogenase E1 component subunit alpha: E0Z06_07225; 2-oxoisovalerate dehydrogenase E1 component subunit beta: E0Z06_07230; 2-oxoisovalerate dehydrogenase E1 component: E0Z06_06895. Then: 3-Methyl-1-hydroxybutyl-ThPP + Enzyme N6-(lipoyl)lysine <=> [Dihydrolipoyllysine-residue (2-methylpropanoyl)transferase] S-(3-methylbutanoyl)dihydrolipoyllysine + Thiamin diphosphate (R07602, EC 1.2.4.4). Catalysed by 2-oxoisovalerate dehydrogenase E1 component subunit alpha: E0Z06_07225; 2-oxoisovalerate dehydrogenase E1 component subunit beta: E0Z06_07230; 2-oxoisovalerate dehydrogenase E1 component: E0Z06_06895.
Step 3: [Dihydrolipoyllysine-residue (2-methylpropanoyl)transferase] S-(3-methylbutanoyl)dihydrolipoyllysine <=> 3-Methylbutanoyl-CoA + Enzyme N6-(dihydrolipoyl)lysine. 3-Methylbutanoyl-CoA + Enzyme N6-(dihydrolipoyl)lysine <=> CoA + [Dihydrolipoyllysine-residue (2-methylpropanoyl)transferase] S-(3-methylbutanoyl)dihydrolipoyllysine (R04097, EC 2.3.1.168). Catalysed by 2-oxoisovalerate dehydrogenase E2 component (dihydrolipoyl transacylase): E0Z06_07235.
Step 4: Enzyme N6-(dihydrolipoyl)lysine <=> Enzyme N6-(lipoyl)lysine. Reaction R07618 (lpdA), as in step 6 of module M00009.
Step 5: From the product of step 3: 3-Methylbutanoyl-CoA <=> 3-Methylcrotonyl-CoA. 3-Methylbutanoyl-CoA + FAD <=> 3-Methylcrotonyl-CoA + FADH2 (R04095, EC 1.3.8.4). Catalysed by isovaleryl-CoA dehydrogenase: E0Z06_05770.
Step 6: 3-Methylcrotonyl-CoA <=> 3-Methylglutaconyl-CoA. ATP + 3-Methylcrotonyl-CoA + HCO3- <=> ADP + Orthophosphate + 3-Methylglutaconyl-CoA (R04138, EC 6.4.1.4). Catalysed by 3-methylcrotonyl-CoA carboxylase alpha subunit: E0Z06_05755; 3-methylcrotonyl-CoA carboxylase beta subunit: E0Z06_05765.
Step 7: 3-Methylglutaconyl-CoA <=> (S)-3-Hydroxy-3-methylglutaryl-CoA. (S)-3-Hydroxy-3-methylglutaryl-CoA <=> 3-Methylglutaconyl-CoA + H2O (R02085, EC 4.2.1.18). Catalysed by methylglutaconyl-CoA hydratase: E0Z06_05760.
Step 8: (S)-3-Hydroxy-3-methylglutaryl-CoA <=> Acetoacetate. (S)-3-Hydroxy-3-methylglutaryl-CoA <=> Acetyl-CoA + Acetoacetate (R01360, EC 4.1.3.4). Catalysed by hydroxymethylglutaryl-CoA lyase: E0Z06_05750.

[Ubiquinone biosynthesis, prokaryotes, chorismate (+ polyprenyl-PP) => ubiquinol (module M00117, complete in this genome)]
Step 1: Chorismate <=> 4-Hydroxybenzoate. 4-Hydroxybenzoate + Pyruvate <=> Chorismate (R01302, EC 4.1.3.40). Catalysed by chorismate lyase: E0Z06_02955.
Step 2: 4-Hydroxybenzoate + all-trans-Polyprenyl diphosphate <=> 4-Hydroxy-3-polyprenylbenzoate. all-trans-Polyprenyl diphosphate + 4-Hydroxybenzoate <=> 4-Hydroxy-3-polyprenylbenzoate + Diphosphate (R05000, EC 2.5.1.39). Catalysed by 4-hydroxybenzoate polyprenyltransferase: E0Z06_02960.
Step 3: 4-Hydroxy-3-polyprenylbenzoate <=> 2-Polyprenylphenol. 2-Polyprenylphenol + CO2 <=> 4-Hydroxy-3-polyprenylbenzoate (R04985, EC 4.1.1.98). Catalysed by 4-hydroxy-3-polyprenylbenzoate decarboxylase: E0Z06_00365; flavin prenyltransferase: E0Z06_11555.
Step 4: 2-Polyprenylphenol <=> 2-Polyprenyl-6-hydroxyphenol. 2-Polyprenylphenol + NADPH + H+ + Oxygen <=> 2-Polyprenyl-6-hydroxyphenol + NADP+ + H2O (R08768, EC 1.14.13.240). Catalysed by 2-polyprenylphenol 6-hydroxylase: E0Z06_09670.
Step 5: 2-Polyprenyl-6-hydroxyphenol <=> 2-Polyprenyl-6-methoxyphenol. 2-Polyprenyl-6-hydroxyphenol + S-Adenosyl-L-methionine <=> 2-Polyprenyl-6-methoxyphenol + S-Adenosyl-L-homocysteine (R08769, EC 2.1.1.222). Catalysed by 2-polyprenyl-6-hydroxyphenyl methylase / 3-demethylubiquinone-9 3-methyltransferase: ubiG (E0Z06_07725).
Step 6: 2-Polyprenyl-6-methoxyphenol <=> 2-Methoxy-6-all-trans-polyprenyl-1,4-benzoquinol. 2-Polyprenyl-6-methoxyphenol + Oxygen <=> 2-Methoxy-6-all-trans-polyprenyl-1,4-benzoquinol + H2O (R12658, EC 1.14.13.-). Catalysed by 2-octaprenyl-6-methoxyphenol hydroxylase: E0Z06_09675.
Step 7: 2-Methoxy-6-all-trans-polyprenyl-1,4-benzoquinol <=> 5-Methoxy-2-methyl-3-(all-trans-polyprenyl)benzene-1,4-diol. S-Adenosyl-L-methionine + 2-Methoxy-6-all-trans-polyprenyl-1,4-benzoquinol <=> S-Adenosyl-L-homocysteine + 5-Methoxy-2-methyl-3-(all-trans-polyprenyl)benzene-1,4-diol (R09737, EC 2.1.1.201). Catalysed by demethylmenaquinone methyltransferase / 2-methoxy-6-polyprenyl-1,4-benzoquinol methylase: ubiE (E0Z06_00555).
Step 8: 5-Methoxy-2-methyl-3-(all-trans-polyprenyl)benzene-1,4-diol <=> 3-Demethylubiquinol. 5-Methoxy-2-methyl-3-(all-trans-polyprenyl)benzene-1,4-diol + Reduced acceptor + Oxygen <=> 3-Demethylubiquinol + Acceptor + H2O (R12067, EC 1.14.99.60). Catalysed by 3-demethoxyubiquinol 3-hydroxylase: E0Z06_11110.
Step 9: 3-Demethylubiquinol <=> Ubiquinol. S-Adenosyl-L-methionine + 3-Demethylubiquinol <=> S-Adenosyl-L-homocysteine + Ubiquinol (R12657, EC 2.1.1.64). Catalysed by 2-polyprenyl-6-hydroxyphenyl methylase / 3-demethylubiquinone-9 3-methyltransferase: ubiG.

[Deoxyribonucleotide biosynthesis, ADP/GDP/CDP/UDP => dATP/dGTP/dCTP/dUTP (module M00053, complete in this genome)]
Step 1: ADP <=> dADP. dADP + Thioredoxin disulfide + H2O <=> Thioredoxin + ADP (R02017, EC 1.17.4.1). Catalysed by ribonucleoside-diphosphate reductase alpha chain: E0Z06_07720; ribonucleoside-diphosphate reductase beta chain: E0Z06_07715.
Step 2: dADP <=> dATP. ATP + dADP <=> ADP + dATP (R01137, EC 2.7.4.6). Catalysed by nucleoside-diphosphate kinase: E0Z06_12670.
Step 3: New starting compound: GDP <=> dGDP. dGDP + Thioredoxin disulfide + H2O <=> GDP + Thioredoxin (R02019, EC 1.17.4.1). Catalysed by ribonucleoside-diphosphate reductase alpha chain: E0Z06_07720; ribonucleoside-diphosphate reductase beta chain: E0Z06_07715.
Step 4: dGDP <=> dGTP. ATP + dGDP <=> ADP + dGTP (R01857, EC 2.7.4.6). Catalysed by nucleoside-diphosphate kinase: E0Z06_12670.
Step 5: New starting compound: CDP <=> dCDP. dCDP + Thioredoxin disulfide + H2O <=> Thioredoxin + CDP (R02024, EC 1.17.4.1). Catalysed by ribonucleoside-diphosphate reductase alpha chain: E0Z06_07720; ribonucleoside-diphosphate reductase beta chain: E0Z06_07715.
Step 6: dCDP <=> dCTP. ATP + dCDP <=> ADP + dCTP (R02326, EC 2.7.4.6). Catalysed by nucleoside-diphosphate kinase: E0Z06_12670.
Step 7: New starting compound: UDP <=> dUDP. dUDP + Thioredoxin disulfide + H2O <=> Thioredoxin + UDP (R02018, EC 1.17.4.1). Catalysed by ribonucleoside-diphosphate reductase alpha chain: E0Z06_07720; ribonucleoside-diphosphate reductase beta chain: E0Z06_07715.
Step 8: dUDP <=> dUTP. ATP + dUDP <=> ADP + dUTP (R02331, EC 2.7.4.6). Catalysed by nucleoside-diphosphate kinase: E0Z06_12670.

[Gluconeogenesis, oxaloacetate => fructose-6P (module M00003, complete in this genome)]
Step 1: Oxaloacetate <=> Phosphoenolpyruvate. ATP + Oxaloacetate <=> ADP + Phosphoenolpyruvate + CO2 (R00341, EC 4.1.1.49). Catalysed by phosphoenolpyruvate carboxykinase (ATP): pckA (E0Z06_14410).
Step 2: Phosphoenolpyruvate <=> 2-Phospho-D-glycerate. Reaction R00658 (E0Z06_04235), as in step 9 of module M00001.
Step 3: 2-Phospho-D-glycerate <=> 3-Phospho-D-glycerate. Reaction R01518 (E0Z06_11755), as in step 8 of module M00001.
Step 4: 3-Phospho-D-glycerate <=> 3-Phospho-D-glyceroyl phosphate. Reaction R01512 (E0Z06_06075), as in step 7 of module M00001.
Step 5: 3-Phospho-D-glyceroyl phosphate <=> D-Glyceraldehyde 3-phosphate. Reaction R01061 (E0Z06_07925, gap), as in step 6 of module M00001.
Step 6: D-Glyceraldehyde 3-phosphate <=> Glycerone phosphate. Reaction R01015 (E0Z06_03235), as in step 5 of module M00001.
Step 7: Glycerone phosphate + D-Glyceraldehyde 3-phosphate <=> D-Fructose 1,6-bisphosphate. Reaction R01068 (E0Z06_06080), as in step 4 of module M00001.
Step 8: D-Fructose 1,6-bisphosphate <=> D-Fructose 6-phosphate. D-Fructose 1,6-bisphosphate + H2O <=> D-Fructose 6-phosphate + Orthophosphate (R00762, EC 3.1.3.11). Catalysed by fructose-1,6-bisphosphatase I: E0Z06_11565.

[Siroheme biosynthesis, glutamyl-tRNA => siroheme (module M00846, complete in this genome)]
Step 1: L-Glutamyl-tRNA(Glu) <=> (S)-4-Amino-5-oxopentanoate. Reaction R04109 (E0Z06_11045), as in step 2 of module M00121.
Step 2: (S)-4-Amino-5-oxopentanoate <=> 5-Aminolevulinate. Reaction R02272 (hemL), as in step 3 of module M00121.
Step 3: 5-Aminolevulinate <=> Porphobilinogen. Reaction R00036 (hemB), as in step 4 of module M00121.
